One subsystem of SRR9220187.asm1 (Gibbons-Lab/2021_microbiome_course_data), a genome-scale metabolic model of an organism or community that the file does not name: 3 reactions and 3 genes.
The model file names no subsystems; reactions are grouped by the subsystem or pathway that their identifiers have in BiGG, VMH, KEGG or MetaCyc, so a group may be only a fragment of its pathway.

- ATP + Deamino-NAD+ + L-Glutamine + H2O -> AMP + L-Glutamate + H+ + NAD+ + Diphosphate in the cytosol. Nicotinate-mononucleotide adenylyltransferase (EC 6.3.5.1), encoded by k141_35_10.
- Phosphate + N Ribosylnicotinamide <-> H+ + Nicotinamide + Alpha-D-Ribose 1-phosphate in the cytosol. Purine nucleoside phosphorylase (EC 2.4.2.1), encoded by k141_165_14 or k141_165_15.
- H+ + Nicotinate + Alpha-D-Ribose 1-phosphate -> Nicotinate D-ribonucleoside + Phosphate in the cytosol. Nucleotide phosphatase (EC 2.4.2.1), encoded by k141_165_15.

Genes: k141_35_10, k141_165_15, k141_165_14

Subsystem: NAD Metabolism